Exchange and demand reactions in Methyloceanibacter caenitepidi
Subsystem of KBase model GCF_000828475.1, a genome-scale metabolic model of Methyloceanibacter caenitepidi. It holds 67 reactions.

Boundary reactions, extracellular space, leaves the system: Arsenate; Gly-Gln; methanesulfonate; CO2; ethanesulfonate; Gly-Tyr; Gly-Phe; Glycerol-3-phosphate; ala-L-asp-L; Gly-Cys; Isethionate; ala-L-glu-L; Gly-Leu; Nitrate; Phenylpropanoate; L-Isoleucine; Hg2+; gly-glu-L; met-L-ala-L; Nitrite; MOPS; Sulfoacetate; Ala-His; hexanesulfonate; butanesulfonate; Gly-Met; Taurine; Aminoethanol; L-Leucine; Cys-Gly; Spermidine; H2S2O3; ala-L-Thr-L; Ala-Gln; L-Cysteate; Cd2+; Arsenite; gly-pro-L; L-alanylglycine; Ala-Leu; L-Valine; gly-asn-L; L-Glutamate; gly-asp-L; PPi; Putrescine; Pb.

Boundary reactions, extracellular space, both ways: Co2+; Zn2+; Mg; Cl-; Mn2+; fe3; D-Glucose; NH3; Ni2+; Na+; Phosphate; Ca2+; K+; O2; H+; H2O; Cu2+; Sulfate.

Boundary reactions, cytosol, leaves the system: S-Adenosyl-4-methylthio-2-oxobutanoate; Biomass.